A KEGG organism pathway
Organism: Streptococcus thermophilus CNRZ1066 (Prokaryotes > Bacteria > Bacilli > Streptococcus)
Genes are placed on KEGG's reference pathway by orthology. The organism may not use every step.

## Interactions and regulation (reference wiring, genes placed by orthology)
* dltD binds dltB.
* dltC binds D-Alanine.

## Genes
* htrA (str2024): exported serine protease [K04771; EC 3.4.21.107]
* ppiA (str0515): peptidyl-prolyl cis-trans isomerase [K03767; EC 5.2.1.8]
* dltA (str0761): D-alanine-activating enzyme [K03367; EC 6.1.1.13]
* dltB (str0762): integral membrane protein [K03739]
* dltC (str0763): D-alanyl carrier protein [K14188; EC 6.1.1.13]
* dltD (str0764): extramembranal protein [K03740]
* str1256: conserved hypothetical protein [K14205; EC 2.3.2.3]

The pathway described above: Cationic antimicrobial peptide (CAMP) resistance - Streptococcus thermophilus CNRZ1066
KEGG pathway stc01503
Class: Human Diseases > Drug resistance: antimicrobial
